L-Ndelta-acetylornithine biosynthesis in an organism or community that the file does not name
Subsystem of filtered-Reactions.tbl (DriesClose/Validation-PaRMMoSaHN), a genome-scale metabolic model of an organism or community that the file does not name. It holds 3 reactions and 2 genes.

reaction | equation | compartment | EC | gene rule | PMID
ATP:L-glutamate 5-phosphotransferase | ATP + L-Glutamate ⇌ ADP + L-Glutamyl 5-phosphate | cytosol | 2.7.2.11 | KMAKEL_19090 | -
L-glutamate-5-semialdehyde:NADP+ 5-oxidoreductase (phosphorylating) | H+ + NADPH + L-Glutamyl 5-phosphate → Phosphate + NADP + L-Glutamate5-semialdehyde | cytosol | 1.2.1.41 | KMAKEL_19105 | -
(S)-4-Amino-5-oxopentanoate:NADP+ 5-oxidoreductase | NADPH + L-Glutamyl 1-phosphate → Phosphate + NADP + L-Glutamate1-semialdehyde | cytosol | 1.2.1.41 | KMAKEL_19105 | -